A KEGG organism pathway
Organism: Mannheimia pernigra ZY170218 (Prokaryotes > Bacteria > other Gammaproteobacteria > Mannheimia)
Genes are placed on KEGG's reference pathway by orthology. The organism may not use every step.
Only part of this genome's gene assignments is listed here.

[Reactions]
* dTDP-glucose => dTDP-4-oxo-6-deoxy-D-glucose. dTDP-glucose <=> dTDP-4-oxo-6-deoxy-D-glucose + H2O (R06513, EC 4.2.1.46). Catalysed by dTDP-glucose 4,6-dehydratase: rfbB (GM695_00510).
* 1D-myo-Inositol 3-phosphate => myo-Inositol. 1D-myo-Inositol 3-phosphate + H2O <=> myo-Inositol + Orthophosphate (R01187, EC 3.1.3.25). Catalysed by myo-inositol-1(or 4)-monophosphatase: suhB (GM695_04720).
* myo-Inositol => 2,4,6/3,5-Pentahydroxycyclohexanone. myo-Inositol + NAD+ <=> 2,4,6/3,5-Pentahydroxycyclohexanone + NADH + H+ (R01183, EC 1.1.1.18). Catalysed by myo-inositol 2-dehydrogenase / D-chiro-inositol 1-dehydrogenase: iolG (GM695_02970).

This pathway is Streptomycin biosynthesis - Mannheimia pernigra ZY170218.
KEGG pathway mann00521
Class: Metabolism > Biosynthesis of other secondary metabolites
